One subsystem of Aliivibrio_sp_A10_bc56_testmultiplegenomes (TheMEMOLab/SalmonMicrobialGenomeAtlas_SMGA), a genome-scale metabolic model of an organism or community that the file does not name: 7 reactions and 9 genes.
The model file names no subsystems; reactions are grouped by the subsystem or pathway that their identifiers have in BiGG, VMH, KEGG or MetaCyc, so a group may be only a fragment of its pathway.

- Hydrogen + coF240 <=> coF240h in the cytosol. Hydrogen Coenzyme F420 oxidoreductase (EC 1.12.98.1), encoded by Aliivibrio_sp._A10_bc56__testmultiplegenomes.RAST.CDS.2388.
- H2O + S-Formylglutathione <=> H+ + Reduced glutathione + Formate in the cytosol. S Formylglutathione hydrolase (EC 3.1.2.12), encoded by Aliivibrio_sp._A10_bc56__testmultiplegenomes.RAST.CDS.1704.
- Reduced glutathione + Formaldehyde <=> Hydroxymethylglutathione in the cytosol. S hydroxymethylglutathione synthase (EC 4.4.1.22), encoded by Aliivibrio_sp._A10_bc56__testmultiplegenomes.RAST.CDS.4077.
- NAD+ + Hydroxymethylglutathione <=> H+ + NADH + S-Formylglutathione in the cytosol. S hydroxymethylglutathione dehydrogenase (EC 1.-.-.-, 1.1.1.284), encoded by Aliivibrio_sp._A10_bc56__testmultiplegenomes.RAST.CDS.1709 or Aliivibrio_sp._A10_bc56__testmultiplegenomes.RAST.CDS.1705.
- ATP + D-Fructose 6-phosphate => H+ + ADP + D-Fructose 1,6-bisphosphate in the cytosol. ATP D fructose 6 phosphate 1 phosphotransferase (EC 2.7.1.11), encoded by Aliivibrio_sp._A10_bc56__testmultiplegenomes.RAST.CDS.834.
- H2O + D-Fructose 1,6-bisphosphate => Phosphate + D-Fructose 6-phosphate in the cytosol. D Fructose 1 6 bisphosphate 1 phosphohydrolase (EC 3.1.3.11), encoded by Aliivibrio_sp._A10_bc56__testmultiplegenomes.RAST.CDS.1320 or Aliivibrio_sp._A10_bc56__testmultiplegenomes.RAST.CDS.1268.
- D-Fructose 1,6-bisphosphate <=> Dihydroxyacetone phosphate + Glyceraldehyde 3-phosphate in the cytosol. D fructose 1 6 bisphosphate D glyceraldehyde 3 phosphate lyase glycerone phosphate forming (EC 4.1.2.13), encoded by Aliivibrio_sp._A10_bc56__testmultiplegenomes.RAST.CDS.612.

Genes: Aliivibrio_sp._A10_bc56__testmultiplegenomes.RAST.CDS.1704, Aliivibrio_sp._A10_bc56__testmultiplegenomes.RAST.CDS.834, Aliivibrio_sp._A10_bc56__testmultiplegenomes.RAST.CDS.1320, Aliivibrio_sp._A10_bc56__testmultiplegenomes.RAST.CDS.1268, Aliivibrio_sp._A10_bc56__testmultiplegenomes.RAST.CDS.612, Aliivibrio_sp._A10_bc56__testmultiplegenomes.RAST.CDS.4077, Aliivibrio_sp._A10_bc56__testmultiplegenomes.RAST.CDS.1709, Aliivibrio_sp._A10_bc56__testmultiplegenomes.RAST.CDS.1705, Aliivibrio_sp._A10_bc56__testmultiplegenomes.RAST.CDS.2388

Subsystem: Methane metabolism